One subsystem of 28129.60 (emmamglass/Bacterial_Pathogens_GENRE_Database), a genome-scale metabolic model of Prevotella denticola: 17 reactions and 25 genes.
The model file names no subsystems; reactions are grouped by the subsystem or pathway that their identifiers have in BiGG, VMH, KEGG or MetaCyc, so a group may be only a fragment of its pathway.
Gene identifiers with a prefix, such as roc:HF520_08005, appear to be sequence matches in KEGG and can belong to other species.

- H2O <=> N-Acetyl-D-glucosaminide in the cytosol. [1,4-(N-Acetyl-beta-D-glucosaminyl)]n glycanohydrolase (EC 3.2.1.14), encoded by roc:HF520_08005.
- H2O => N-Acetyl-beta-D-glucosamine in the cytosol. [1,4-(N-Acetyl-beta-D-glucosaminyl)]n glycanohydrolase (EC 3.2.1.14), encoded by roc:HF520_08005.
- Chitobiose + H2O <=> 2 N-Acetyl-beta-D-glucosamine in the cytosol. chitobiose N-acetylglucosaminohydrolase (EC 3.2.1.52), encoded by gdj:Gdia_1396 or ark:D6B99_12610 or stv:V470_10735 or bpro:PMF13cell1_00180 or pdn:HMPREF9137_0207 or pdn:HMPREF9137_2292 or pth:PTH_2281.
- N-Acetyl-beta-D-glucosamine <=> N-Acetyl-D-mannosamine in the cytosol. N-acetyl-D-glucosamine 2-epimerase (EC 5.1.3.8), encoded by pdn:HMPREF9137_1366.
- 5-acetamido-3,5-dideoxy-D-glycero-beta-D-galacto-non-2-ulopyranosonate <=> N-Acetyl-D-mannosamine + Pyruvate in the cytosol. N-Acetylneuraminate pyruvate-lyase (N-acetyl-D-mannosamine-forming) (EC 4.1.3.3), encoded by pdn:HMPREF9137_2434.
- UDP-N-acetylglucosamine + Phosphoenolpyruvate => UDP-N-acetylglucosamine enolpyruvate + Phosphate in the cytosol. Phosphoenolpyruvate:Udp-N-Acetyl-D-Glucosamine 1-Carboxyvinyl-Transferase (EC 2.5.1.7), encoded by pdn:HMPREF9137_0833.
- NADP + UDP-MurNAc <=> NADPH + H+ + UDP-N-acetylglucosamine enolpyruvate in the cytosol. UDP-N-acetylmuramate:NADP+ oxidoreductase (EC 1.1.1.158, 1.3.1.98), encoded by pdn:HMPREF9137_0187.
- UDP-MurNAc + NAD <=> NADH + H+ + UDP-N-acetylglucosamine enolpyruvate in the cytosol. UDP-N-acetylmuramate:NADP+ oxidoreductase (EC 1.1.1.158, 1.3.1.98), encoded by pdn:HMPREF9137_0187.
- UDP-N-acetylglucosamine => UDP-2-acetamido-2,6-dideoxy-beta-L-arabino-4-hexulose + H2O in the cytosol. Udp-N-Acetylglucosamine Hydro-Lyase (Inverting; Udp-2-Acetamido-2,6-Dideoxy-Beta-L-Arabino-Hexos-4-Ulose-Forming) (EC 4.2.1.115), encoded by dal:Dalk_0626 or bmur:ABE28_012595.
- H2O => alpha-L-Arabinose in the cytosol. alpha-L-arabinan arabinofuranohydrolase (EC 3.2.1.55), encoded by bvu:BVU_0032 or bun:Bun01g_04010.
- UDP-L-Ara4FN + H+ + Undecaprenylphosphate <=> Undecaprenyl phosphate alpha-L-Ara4FN + UDP in the cytosol. Udp-4-Deoxy-4-Formamido-L-Arabinose:Undecaprenyl-Phosphate 4-Deoxy-4-Formamido-L-Arabinosyltransferase (EC 2.4.2.-, 2.7.8.30), encoded by pay:PAU_01876 or dao:Desac_2864.
- UDP-L-Ara4O + L-Glutamate <=> UDP-L-Ara4N + 2-Oxoglutarate in the cytosol. rxn07474 (EC 2.6.1.87, 2.6.1.92), encoded by ded:DHBDCA_p2675.
- UDP-N-acetylglucosamine <=> UDP-N-acetyl-D-mannosamine in the cytosol. UDP-N-acetyl-D-glucosamine 2-epimerase (EC 5.1.3.14), encoded by pdn:HMPREF9137_1145.
- Chitin + H2O <=> Chitosan + Acetate + H+ in the cytosol. Chitin Amidohydrolase (EC 3.5.1.41), encoded by bcr:BCAH187_A1959.
- H2O + 2 NAD + UDP-N-acetyl-D-galactosamine <=> UDP-N-acetyl-D-galactosaminuronic acid + 2 NADH + 3 H+ in the cytosol. rxn04703 (EC 1.1.1.-), encoded by pmz:HMPREF0659_A5908.
- GLUM + ATP <=> ADP + H+ + D-Glucosamine phosphate in the cytosol. Atp:D-Glucosamine 6-Phosphotransferase (EC 2.7.1.1, 2.7.1.8), encoded by pdn:HMPREF9137_1177.
- H2O + D-Glucosamine phosphate <=> NH3 + 6-O-phosphonato-beta-D-fructofuranose in the cytosol. D-Glucosamine-6-Phosphate Aminohydrolase (Ketol Isomerizing) (EC 3.5.99.6), encoded by pdn:HMPREF9137_1921 or pdn:HMPREF9137_1922.

Subsystem: Amino sugar and nucleotide sugar metabolism